A KEGG organism pathway
Organism: Bacillus sp. KH172YL63 (Prokaryotes > Bacteria > Bacilli > Bacillus)
Derived from the reference map by orthology, which does not show that the pathway is active here.
Only part of this genome's gene assignments is listed here.

[Reactions]
* L-Tyrosine <=> 3-(4-Hydroxyphenyl)pyruvate. L-Tyrosine + 2-Oxoglutarate <=> 3-(4-Hydroxyphenyl)pyruvate + L-Glutamate (R00734, EC 2.6.1.9). Catalysed by histidinol-phosphate aminotransferase: hisC1 (KH172YL63_04600), hisC (KH172YL63_26610).

Name of this pathway: Novobiocin biosynthesis - Bacillus sp. KH172YL63
KEGG pathway back00401
Class: Metabolism > Biosynthesis of other secondary metabolites
